# Metabolic pathways - Nocardioides dongxiaopingii (part 6 of 7)
KEGG pathway noo01100
Organism: Nocardioides dongxiaopingii (Prokaryotes > Bacteria > Actinomycetota > Nocardioides)
Projected from a reference pathway through KEGG orthologs, so not all of it need apply to this organism.

Further reactions
3',5'-Cyclic AMP <=> AMP. 3',5'-Cyclic AMP + H2O <=> AMP (R00191, EC 3.1.4.53). Catalysed by 3',5'-cyclic-AMP phosphodiesterase: FE634_17055.
dATP <=> dADP. dATP + Pyruvate <=> dADP + Phosphoenolpyruvate (R01138, EC 2.7.1.40). Catalysed by pyruvate kinase: pyk.
dADP <=> dAMP. ATP + dAMP <=> ADP + dADP (R01547, EC 2.7.4.3). Catalysed by adenylate kinase: FE634_17130.
dAMP <=> Deoxyadenosine. dAMP + H2O <=> Deoxyadenosine + Orthophosphate (R02088, EC 3.1.3.5). Catalysed by 5'-nucleotidase: FE634_12860; 5'-nucleotidase: FE634_01380.
Deoxyadenosine <=> Deoxyinosine. Deoxyadenosine + H2O <=> Deoxyinosine + Ammonia (R02556, EC 3.5.4.4). Catalysed by adenosine deaminase: FE634_06820, FE634_16980.
Deoxyadenosine <=> Adenine. Deoxyadenosine + Orthophosphate <=> Adenine + 2-Deoxy-D-ribose 1-phosphate (R02557, EC 2.4.2.1). Catalysed by purine-nucleoside phosphorylase: FE634_06920; purine-nucleoside phosphorylase: deoD.
Methanesulfonic acid <=> Sulfite. Methanesulfonic acid + Reduced FMN + Oxygen <=> FMN + Sulfite + H2O + Formaldehyde (R10206, EC 1.14.14.34, 1.14.14.5). Catalysed by FMN reductase: FE634_10180, FE634_15580; alkanesulfonate monooxygenase: FE634_01150, FE634_01155, FE634_15585.
Cob(I)yrinate a,c diamide <=> Adenosyl cobyrinate a,c diamide. Cob(I)yrinate a,c diamide + ATP <=> Adenosyl cobyrinate a,c diamide + Triphosphate (R05220, EC 2.5.1.17). Catalysed by cob(I)alamin adenosyltransferase: FE634_09185.
1-(5'-Phosphoribosyl)-5-amino-4-imidazolecarboxamide <=> 5-Amino-4-imidazolecarboxyamide. 1-(5'-Phosphoribosyl)-5-amino-4-imidazolecarboxamide + Diphosphate <=> 5-Amino-4-imidazolecarboxyamide + 5-Phospho-alpha-D-ribose 1-diphosphate (R04378, EC 2.4.2.7). Catalysed by adenine phosphoribosyltransferase: FE634_12185.
Hypoxanthine <=> Deoxyinosine. Deoxyinosine + Orthophosphate <=> Hypoxanthine + 2-Deoxy-D-ribose 1-phosphate (R02748, EC 2.4.2.1). Catalysed by purine-nucleoside phosphorylase: FE634_06920; purine-nucleoside phosphorylase: deoD.
IMP <=> Hypoxanthine. IMP + Diphosphate <=> Hypoxanthine + 5-Phospho-alpha-D-ribose 1-diphosphate (R01132, EC 2.4.2.8). Catalysed by hypoxanthine phosphoribosyltransferase: hpt.
IMP <=> GMP. IMP + Ammonia + NADP+ <=> GMP + NADPH + H+ (R01134, EC 1.7.1.7). Catalysed by GMP reductase: FE634_10235.
Dimethylallyl diphosphate <=> tRNA containing 6-isopentenyladenosine. Dimethylallyl diphosphate + tRNA adenine <=> Diphosphate + tRNA containing 6-isopentenyladenosine (R01122, EC 2.5.1.75). Catalysed by tRNA dimethylallyltransferase: miaA (FE634_16015).
3-Methyl-2-oxobutanoic acid <=> L-Valine. L-Valine + Pyruvate <=> 3-Methyl-2-oxobutanoic acid + L-Alanine (R01215, EC 2.6.1.66). Catalysed by alanine-synthesizing transaminase: FE634_21210.
3-Methyl-2-oxobutanoic acid <=> L-Valine. L-Valine + H2O + NAD+ <=> 3-Methyl-2-oxobutanoic acid + Ammonia + NADH + H+ (R01434, EC 1.4.1.23). Catalysed by valine dehydrogenase (NAD+): FE634_18835.
3-Methyl-2-oxobutanoic acid <=> [Dihydrolipoyllysine-residue (2-methylpropanoyl)transferase] S-(2-methylpropanoyl)dihydrolipoyllysine. 3-Methyl-2-oxobutanoic acid + Enzyme N6-(lipoyl)lysine <=> [Dihydrolipoyllysine-residue (2-methylpropanoyl)transferase] S-(2-methylpropanoyl)dihydrolipoyllysine + CO2 (R01701, EC 1.2.4.4). Catalysed by 2-oxoisovalerate dehydrogenase E1 component subunit alpha: pdhA; 2-oxoisovalerate dehydrogenase E1 component subunit beta: FE634_20060.
2-Oxobutanoate <=> 2-(alpha-Hydroxypropyl)thiamine diphosphate. 2-Oxobutanoate + Thiamin diphosphate <=> 2-(alpha-Hydroxypropyl)thiamine diphosphate + CO2 (R10996, EC 1.2.4.4). Catalysed by 2-oxoisovalerate dehydrogenase E1 component subunit alpha: pdhA; 2-oxoisovalerate dehydrogenase E1 component subunit beta: FE634_20060.
2-(alpha-Hydroxypropyl)thiamine diphosphate <=> Enzyme N6-(S-propyldihydrolipoyl)lysine. 2-(alpha-Hydroxypropyl)thiamine diphosphate + Enzyme N6-(lipoyl)lysine <=> Enzyme N6-(S-propyldihydrolipoyl)lysine + Thiamin diphosphate (R10997, EC 1.2.4.4). Catalysed by 2-oxoisovalerate dehydrogenase E1 component subunit alpha: pdhA; 2-oxoisovalerate dehydrogenase E1 component subunit beta: FE634_20060.
(S)-3-Methyl-2-oxopentanoic acid <=> [Dihydrolipoyllysine-residue (2-methylpropanoyl)transferase] S-(2-methylbutanoyl)dihydrolipoyllysine. (S)-3-Methyl-2-oxopentanoic acid + Enzyme N6-(lipoyl)lysine <=> [Dihydrolipoyllysine-residue (2-methylpropanoyl)transferase] S-(2-methylbutanoyl)dihydrolipoyllysine + CO2 (R04225, EC 1.2.4.4). Catalysed by 2-oxoisovalerate dehydrogenase E1 component subunit alpha: pdhA; 2-oxoisovalerate dehydrogenase E1 component subunit beta: FE634_20060.
(S)-2-Methylbutanoyl-CoA <=> [Dihydrolipoyllysine-residue (2-methylpropanoyl)transferase] S-(2-methylbutanoyl)dihydrolipoyllysine. (S)-2-Methylbutanoyl-CoA + Enzyme N6-(dihydrolipoyl)lysine <=> CoA + [Dihydrolipoyllysine-residue (2-methylpropanoyl)transferase] S-(2-methylbutanoyl)dihydrolipoyllysine (R03174, EC 2.3.1.168). Catalysed by 2-oxoisovalerate dehydrogenase E2 component (dihydrolipoyl transacylase): FE634_20055.
alpha-D-Glucose <=> D-Fructose (R00878, EC 5.3.1.5). Catalysed by xylose isomerase: FE634_07850.
D-Fructose <=> D-Fructose 6-phosphate. ATP + D-Fructose <=> ADP + D-Fructose 6-phosphate (R00760, EC 2.7.1.4). Catalysed by fructokinase: FE634_06080.
D-Fructose 1-phosphate <=> Glycerone phosphate. D-Fructose 1-phosphate <=> Glycerone phosphate + D-Glyceraldehyde (R02568, EC 4.1.2.13). Catalysed by fructose-bisphosphate aldolase, class II: fbaA.
D-Fructose 1-phosphate <=> D-Fructose 1,6-bisphosphate. ATP + D-Fructose 1-phosphate <=> ADP + D-Fructose 1,6-bisphosphate (R13203, EC 2.7.1.56). Catalysed by 1-phosphofructokinase: FE634_14235.
D-Fructose <=> D-Fructose 1-phosphate. Protein N(pi)-phospho-L-histidine + D-Fructose <=> Protein histidine + D-Fructose 1-phosphate (R03232, EC 2.7.1.202). Catalysed by fructose PTS system EIIBC or EIIC component: FE634_14240.
alpha-D-Glucose <=> beta-D-Glucose (R01602, EC 5.1.3.3). Catalysed by aldose 1-epimerase: FE634_02415, FE634_11850.
beta-D-Glucose <=> beta-D-Glucose 6-phosphate. ATP + beta-D-Glucose <=> ADP + beta-D-Glucose 6-phosphate (R01600, EC 2.7.1.2). Catalysed by glucokinase: FE634_13835, FE634_13840.
beta-D-Glucose <=> beta-D-Glucose 6-phosphate. Polyphosphate + beta-D-Glucose <=> Polyphosphate + beta-D-Glucose 6-phosphate (R02187, EC 2.7.1.63). Catalysed by polyphosphate glucokinase: FE634_02740.
CTP <=> CMP. CTP + H2O <=> CMP + Diphosphate (R00515, EC 3.6.1.-). Catalysed by nucleoside triphosphate pyrophosphatase: FE634_07115.
CMP <=> Cytidine. CMP + H2O <=> Cytidine + Orthophosphate (R00511, EC 3.1.3.5). Catalysed by 5'-nucleotidase: FE634_12860; 5'-nucleotidase: FE634_01380.
Cytidine <=> Uridine. Cytidine + H2O <=> Uridine + Ammonia (R01878, EC 3.5.4.5). Catalysed by cytidine deaminase: FE634_06805.
Uracil <=> Pseudouridine 5'-phosphate. Uracil + D-Ribose 5-phosphate <=> Pseudouridine 5'-phosphate + H2O (R01055, EC 4.2.1.70). Catalysed by pseudouridylate synthase: FE634_20770.
CMP <=> Cytidine. ATP + Cytidine <=> ADP + CMP (R00513, EC 2.7.1.48). Catalysed by uridine kinase: FE634_06830.
CMP <=> Cytidine. UTP + Cytidine <=> UDP + CMP (R00516). Catalysed by uridine kinase: FE634_06830.
CMP <=> Cytidine. GTP + Cytidine <=> GDP + CMP (R00517, EC 2.7.1.48). Catalysed by uridine kinase: FE634_06830.
CMP <=> Cytidine. dATP + Cytidine <=> dADP + CMP (R01548). Catalysed by uridine kinase: FE634_06830.
CMP <=> Cytidine. dGTP + Cytidine <=> dGDP + CMP (R02091). Catalysed by uridine kinase: FE634_06830.
CMP <=> Cytidine. dCTP + Cytidine <=> dCDP + CMP (R02371). Catalysed by uridine kinase: FE634_06830.
CMP <=> Cytidine. dUTP + Cytidine <=> dUDP + CMP (R02372). Catalysed by uridine kinase: FE634_06830.
CDP <=> CMP. ATP + CMP <=> ADP + CDP (R00512, EC 2.7.4.25). Catalysed by CMP/dCMP kinase: FE634_11600.
dCTP <=> dUTP. dCTP + H2O <=> dUTP + Ammonia (R02325, EC 3.5.4.13). Catalysed by dCTP deaminase: FE634_19810.
dUDP <=> dUMP. ATP + dUMP <=> ADP + dUDP (R02098, EC 2.7.4.9). Catalysed by dTMP kinase: tmk.
L-Lysine <=> (3S)-3,6-Diaminohexanoate (R00461, EC 5.4.3.2). Catalysed by lysine 2,3-aminomutase: FE634_10505.
(3S)-3,6-Diaminohexanoate <=> (3S,5S)-3,5-Diaminohexanoate (R03275, EC 5.4.3.3). Catalysed by beta-lysine 5,6-aminomutase alpha subunit: FE634_10520; beta-lysine 5,6-aminomutase beta subunit: FE634_10525.
(3S,5S)-3,5-Diaminohexanoate <=> (S)-5-Amino-3-oxohexanoic acid. (3S,5S)-3,5-Diaminohexanoate + H2O + NAD+ <=> (S)-5-Amino-3-oxohexanoic acid + Ammonia + NADH + H+ (R03349, EC 1.4.1.11). Catalysed by L-erythro-3,5-diaminohexanoate dehydrogenase: FE634_10510.
(S)-5-Amino-3-oxohexanoic acid <=> L-3-Aminobutyryl-CoA. (S)-5-Amino-3-oxohexanoic acid + Acetyl-CoA <=> L-3-Aminobutyryl-CoA + Acetoacetate (R10564, EC 2.3.1.247). Catalysed by 3-keto-5-aminohexanoate cleavage enzyme: FE634_18160.
L-3-Aminobutyryl-CoA <=> Crotonoyl-CoA. L-3-Aminobutyryl-CoA <=> Crotonoyl-CoA + Ammonia (R03030, EC 4.3.1.14). Catalysed by 3-aminobutyryl-CoA ammonia-lyase: FE634_10530.
D-Proline <=> 1-Pyrroline-2-carboxylate. D-Proline + Oxygen <=> 1-Pyrroline-2-carboxylate + Hydrogen peroxide (R02894, EC 1.4.3.3). Catalysed by D-amino-acid oxidase: FE634_09210.
D-Lysine <=> (2R,5S)-2,5-Diaminohexanoate (R02852, EC 5.4.3.3). Catalysed by beta-lysine 5,6-aminomutase alpha subunit: FE634_10520; beta-lysine 5,6-aminomutase beta subunit: FE634_10525.
L-Serine <=> L-Cysteine. L-Serine + Hydrogen sulfide <=> L-Cysteine + H2O (R00891, EC 4.2.1.22). Catalysed by cystathionine beta-synthase: FE634_05770.
L-Serine <=> 5,10-Methylenetetrahydromethanopterin. L-Serine + 5,6,7,8-Tetrahydromethanopterin <=> 5,10-Methylenetetrahydromethanopterin + Glycine + H2O (R09099, EC 2.1.2.1). Catalysed by glycine hydroxymethyltransferase: FE634_12730.
Uroporphyrinogen I <=> Coproporphyrinogen I. Uroporphyrinogen I <=> Coproporphyrinogen I + 4 CO2 (R04972, EC 4.1.1.37). Catalysed by uroporphyrinogen decarboxylase: hemE.
Protoporphyrin <=> Magnesium protoporphyrin. ATP + Protoporphyrin + Magnesium cation + H2O <=> ADP + Orthophosphate + Magnesium protoporphyrin + 2 H+ (R03877, EC 6.6.1.1). Catalysed by magnesium chelatase subunit I: FE634_05810.
Heme <=> Heme O. Heme + H2O + trans,trans-Farnesyl diphosphate <=> Heme O + Diphosphate (R07411, EC 2.5.1.141). Catalysed by heme o synthase: FE634_09845.
Heme <=> Biliverdin. Heme + 6 Reduced ferredoxin + 3 Oxygen + 6 H+ <=> Biliverdin + Fe2+ + CO + 6 Oxidized ferredoxin + 3 H2O (R11579, EC 1.14.15.20). Catalysed by heme oxygenase (biliverdin-producing, ferredoxin): FE634_06880.
Hydroxyproline <=> L-1-Pyrroline-3-hydroxy-5-carboxylate. Hydroxyproline + NAD+ <=> L-1-Pyrroline-3-hydroxy-5-carboxylate + NADH + H+ (R03291, EC 1.5.1.2). Catalysed by pyrroline-5-carboxylate reductase: proC.
Hydroxyproline <=> L-1-Pyrroline-3-hydroxy-5-carboxylate. Hydroxyproline + NADP+ <=> L-1-Pyrroline-3-hydroxy-5-carboxylate + NADPH + H+ (R03293, EC 1.5.1.2). Catalysed by pyrroline-5-carboxylate reductase: proC.
alpha-D-Ribose 1-phosphate <=> D-Ribose 5-phosphate (R01057, EC 5.4.2.2). Catalysed by phosphoglucomutase: FE634_19880.
UMP <=> UTP. UTP + H2O <=> UMP + Diphosphate (R00662, EC 3.6.1.-). Catalysed by nucleoside triphosphate pyrophosphatase: FE634_07115.
UMP <=> Uridine. UMP + H2O <=> Uridine + Orthophosphate (R00963, EC 3.1.3.5). Catalysed by 5'-nucleotidase: FE634_12860; 5'-nucleotidase: FE634_01380.
UMP <=> Uracil. UMP + Diphosphate <=> Uracil + 5-Phospho-alpha-D-ribose 1-diphosphate (R00966, EC 2.4.2.9). Catalysed by uracil phosphoribosyltransferase: FE634_01565; pyrimidine operon attenuation protein / uracil phosphoribosyltransferase: pyrR (FE634_12040).
UMP <=> Uridine. UTP + Uridine <=> UDP + UMP (R00967). Catalysed by uridine kinase: FE634_06830.
UMP <=> Uridine. GTP + Uridine <=> GDP + UMP (R00968, EC 2.7.1.48). Catalysed by uridine kinase: FE634_06830.
UMP <=> Uridine. ITP + Uridine <=> IDP + UMP (R00970). Catalysed by uridine kinase: FE634_06830.
UMP <=> Uridine. dGTP + Uridine <=> dGDP + UMP (R01880). Catalysed by uridine kinase: FE634_06830.
UMP <=> Uridine. dTTP + Uridine <=> dTDP + UMP (R02097). Catalysed by uridine kinase: FE634_06830.
UMP <=> Uridine. dCTP + Uridine <=> dCDP + UMP (R02327). Catalysed by uridine kinase: FE634_06830.
UMP <=> Uridine. dUTP + Uridine <=> dUDP + UMP (R02332). Catalysed by uridine kinase: FE634_06830.
Thiamin diphosphate <=> Thiamin monophosphate. Thiamin diphosphate + H2O <=> Thiamin monophosphate + Orthophosphate (R00615, EC 3.6.1.-). Catalysed by ribosome biogenesis GTPase / thiamine phosphate phosphatase: rsgA.
Thiamin diphosphate <=> Thiamin triphosphate. Thiamin diphosphate + ADP <=> Thiamin triphosphate + AMP (R11319, EC 2.7.4.3). Catalysed by adenylate kinase: FE634_17130.
Inositol 1-phosphate <=> myo-Inositol. Inositol 1-phosphate + H2O <=> myo-Inositol + Orthophosphate (R01185, EC 3.1.3.25). Catalysed by myo-inositol-1(or 4)-monophosphatase: FE634_11325.
myo-Inositol <=> 2,4,6/3,5-Pentahydroxycyclohexanone. myo-Inositol + NAD+ <=> 2,4,6/3,5-Pentahydroxycyclohexanone + NADH + H+ (R01183, EC 1.1.1.18). Catalysed by myo-inositol 2-dehydrogenase / D-chiro-inositol 1-dehydrogenase: FE634_18555, FE634_18560, FE634_21315.
2,4,6/3,5-Pentahydroxycyclohexanone <=> 3D-3,5/4-Trihydroxycyclohexane-1,2-dione. 2,4,6/3,5-Pentahydroxycyclohexanone <=> 3D-3,5/4-Trihydroxycyclohexane-1,2-dione + H2O (R02782, EC 4.2.1.44). Catalysed by inosose dehydratase: FE634_22070.
3D-3,5/4-Trihydroxycyclohexane-1,2-dione <=> 5-Deoxy-D-glucuronate. 3D-3,5/4-Trihydroxycyclohexane-1,2-dione + H2O <=> 5-Deoxy-D-glucuronate (R08603, EC 3.7.1.22). Catalysed by 3D-(3,5/4)-trihydroxycyclohexane-1,2-dione acylhydrolase (decyclizing): iolD (FE634_18590).
5-Deoxy-D-glucuronate <=> 2-Deoxy-5-keto-D-gluconic acid (R08503, EC 5.3.1.30). Catalysed by 5-deoxy-glucuronate isomerase: iolB (FE634_18595).
Menaquinone <=> Menaquinol. Menaquinone + H+ + NADH <=> Menaquinol + NAD+ (R02964, EC 1.6.5.2). Catalysed by NAD(P)H dehydrogenase (quinone): wrbA (FE634_05575); NAD(P)H dehydrogenase (quinone): FE634_03680, FE634_05995, FE634_16445.
2-Polyprenyl-6-methoxy-1,4-benzoquinone <=> 2-Polyprenyl-3-methyl-6-methoxy-1,4-benzoquinone. 2-Polyprenyl-6-methoxy-1,4-benzoquinone + S-Adenosyl-L-methionine <=> 2-Polyprenyl-3-methyl-6-methoxy-1,4-benzoquinone + S-Adenosyl-L-homocysteine (R08774). Catalysed by demethylmenaquinone methyltransferase / 2-methoxy-6-polyprenyl-1,4-benzoquinol methylase: FE634_03720.
Links Ubiquinol and Ubiquinone. 2 Ubiquinol + Oxygen + 4 H+ <=> 2 Ubiquinone + 2 H2O + 4 H+ (R11325, EC 7.1.1.7). Catalysed by cytochrome bd ubiquinol oxidase subunit I: FE634_12910; cytochrome bd ubiquinol oxidase subunit II: cydB (FE634_12915).
L-Homocysteine <=> L-Methionine. S-Methyl-L-methionine + L-Homocysteine <=> 2 L-Methionine (R11063, EC 2.1.1.10). Catalysed by homocysteine S-methyltransferase: mmuM (FE634_06970).
meso-2,6-Diaminoheptanedioate <=> UDP-N-acetylmuramoyl-L-alanyl-gamma-D-glutamyl-meso-2,6-diaminopimelate. ATP + UDP-N-acetylmuramoyl-L-alanyl-D-glutamate + meso-2,6-Diaminoheptanedioate <=> ADP + Orthophosphate + UDP-N-acetylmuramoyl-L-alanyl-gamma-D-glutamyl-meso-2,6-diaminopimelate (R02788, EC 6.3.2.13). Catalysed by UDP-N-acetylmuramoyl-L-alanyl-D-glutamate--2,6-diaminopimelate ligase: FE634_13575.
UDP-N-acetylmuramoyl-L-alanyl-gamma-D-glutamyl-meso-2,6-diaminopimelate <=> UDP-N-acetylmuramoyl-L-alanyl-D-glutamyl-6-carboxy-L-lysyl-D-alanyl-D-alanine. ATP + UDP-N-acetylmuramoyl-L-alanyl-gamma-D-glutamyl-meso-2,6-diaminopimelate + D-Alanyl-D-alanine <=> ADP + Orthophosphate + UDP-N-acetylmuramoyl-L-alanyl-D-glutamyl-6-carboxy-L-lysyl-D-alanyl-D-alanine (R04617, EC 6.3.2.10). Catalysed by UDP-N-acetylmuramoyl-tripeptide--D-alanyl-D-alanine ligase: FE634_13570.
UDP-N-acetylmuramoyl-L-alanyl-D-glutamyl-6-carboxy-L-lysyl-D-alanyl-D-alanine <=> Undecaprenyl-diphospho-N-acetylmuramoyl-L-alanyl-D-glutamyl-meso-2,6-diaminopimeloyl-D-alanyl-D-alanine. UDP-N-acetylmuramoyl-L-alanyl-D-glutamyl-6-carboxy-L-lysyl-D-alanyl-D-alanine + di-trans,poly-cis-Undecaprenyl phosphate <=> UMP + Undecaprenyl-diphospho-N-acetylmuramoyl-L-alanyl-D-glutamyl-meso-2,6-diaminopimeloyl-D-alanyl-D-alanine (R05630, EC 2.7.8.13). Catalysed by phospho-N-acetylmuramoyl-pentapeptide-transferase: FE634_13565.
Undecaprenyl-diphospho-N-acetylmuramoyl-L-alanyl-D-glutamyl-meso-2,6-diaminopimeloyl-D-alanyl-D-alanine <=> Undecaprenyl-diphospho-N-acetylmuramoyl-(N-acetylglucosamine)-L-alanyl-D-glutamyl-meso-2,6-diaminopimeloyl-D-alanyl-D-alanine. Undecaprenyl-diphospho-N-acetylmuramoyl-L-alanyl-D-glutamyl-meso-2,6-diaminopimeloyl-D-alanyl-D-alanine + UDP-N-acetyl-alpha-D-glucosamine <=> Undecaprenyl-diphospho-N-acetylmuramoyl-(N-acetylglucosamine)-L-alanyl-D-glutamyl-meso-2,6-diaminopimeloyl-D-alanyl-D-alanine + UDP (R05032, EC 2.4.1.227). Catalysed by UDP-N-acetylglucosamine--N-acetylmuramyl-(pentapeptide) pyrophosphoryl-undecaprenol N-acetylglucosamine transferase: murG (FE634_13550), FE634_15380.
Sucrose <=> D-Glucose + D-Fructose. Sucrose + H2O <=> D-Fructose + D-Glucose (R00801, EC 3.2.1.20). Catalysed by alpha-glucosidase: FE634_16750.
Sucrose <=> D-Fructose. Sucrose + Amylose <=> D-Fructose + Amylose (R01823, EC 2.4.1.4). Catalysed by amylosucrase: FE634_04635.
alpha,alpha-Trehalose <=> D-Glucose. alpha,alpha-Trehalose + Orthophosphate <=> D-Glucose + beta-D-Glucose 1-phosphate (R02727, EC 2.4.1.64). Catalysed by alpha,alpha-trehalose phosphorylase: FE634_19345.
UDP-glucose <=> alpha,alpha'-Trehalose 6-phosphate. UDP-glucose + alpha-D-Glucose 6-phosphate <=> UDP + alpha,alpha'-Trehalose 6-phosphate (R02737, EC 2.4.1.15). Catalysed by trehalose 6-phosphate synthase: FE634_17690.
alpha,alpha'-Trehalose 6-phosphate <=> alpha,alpha-Trehalose. alpha,alpha'-Trehalose 6-phosphate + H2O <=> alpha,alpha-Trehalose + Orthophosphate (R02778, EC 3.1.3.12). Catalysed by trehalose 6-phosphate phosphatase: otsB (FE634_17660).
Cellobiose <=> D-Glucose. Cellobiose + H2O <=> 2 D-Glucose (R00306, EC 3.2.1.21). Catalysed by beta-glucosidase: FE634_02540, FE634_20545.
Cellulose <=> Cellodextrin. Cellulose + H2O <=> Cellulose + Cellodextrin (R11307, EC 3.2.1.4). Catalysed by endoglucanase: FE634_11500.
Cellodextrin <=> Cellobiose. Cellodextrin + (n-2) H2O <=> (n-2) D-Glucose + Cellobiose (R02887, EC 3.2.1.21). Catalysed by beta-glucosidase: FE634_02540, FE634_20545.
Cellodextrin <=> Cellobiose (R11308, EC 3.2.1.4). Catalysed by endoglucanase: FE634_11500.
beta-D-Glucoside <=> D-Glucose. beta-D-Glucoside + H2O <=> D-Glucose + ROH (R03527, EC 3.2.1.21). Catalysed by beta-glucosidase: FE634_02540, FE634_20545.
D-Glucuronolactone <=> D-Glucarate. D-Glucuronolactone + NAD+ + 2 H2O <=> D-Glucarate + NADH + H+ (R02957, EC 1.2.1.3). Catalysed by aldehyde dehydrogenase (NAD+): FE634_06840.
L-Xylulose <=> L-Xylulose 1-phosphate. ATP + L-Xylulose <=> ADP + L-Xylulose 1-phosphate (R01902, EC 2.7.1.5). Catalysed by rhamnulokinase: FE634_03080.
L-Arabinose <=> L-Ribulose (R01761, EC 5.3.1.4). Catalysed by L-arabinose isomerase: araA (FE634_02455).
O-Succinyl-L-homoserine <=> 2-Oxobutanoate. O-Succinyl-L-homoserine + H2O <=> 2-Oxobutanoate + Succinate + Ammonia (R00999, EC 2.5.1.48). Catalysed by cystathionine gamma-synthase: FE634_05865, FE634_14915.
O-Succinyl-L-homoserine <=> L-Homocysteine. O-Succinyl-L-homoserine + Hydrogen sulfide <=> L-Homocysteine + Succinate (R01288, EC 2.5.1.48). Catalysed by cystathionine gamma-synthase: FE634_05865, FE634_14915.
Indole-3-acetaldehyde <=> Indole-3-acetate. Indole-3-acetaldehyde + NAD+ + H2O <=> Indole-3-acetate + NADH + H+ (R02678, EC 1.2.1.3). Catalysed by aldehyde dehydrogenase (NAD+): FE634_06840.
(Indol-3-yl)acetamide <=> Indole-3-acetate. (Indol-3-yl)acetamide + H2O <=> Indole-3-acetate + Ammonia (R03096, EC 3.5.1.4). Catalysed by amidase: FE634_08145, FE634_15025, FE634_17020.
Phenylacetyl-CoA <=> Phenylacetic acid. Phenylacetyl-CoA + H2O <=> Phenylacetic acid + CoA (R09840, EC 3.1.2.-). Catalysed by acyl-CoA thioesterase: paaI (FE634_18330).
3,4-Dihydroxyphenylacetaldehyde <=> 3,4-Dihydroxyphenylacetate. 3,4-Dihydroxyphenylacetaldehyde + NAD+ + H2O <=> 3,4-Dihydroxyphenylacetate + NADH + H+ (R03300, EC 1.2.1.39). Catalysed by phenylacetaldehyde dehydrogenase: FE634_02875.
3-Hydroxyanthranilate <=> Cinnavalininate. 2 3-Hydroxyanthranilate + 4 Oxygen <=> Cinnavalininate + 2 Superoxide + 2 Hydrogen peroxide + 2 H+ (R02670, EC 1.11.1.21, 1.11.1.6). Catalysed by catalase: FE634_10165; catalase-peroxidase: katG.
Nicotinate D-ribonucleotide <=> Nicotinate. Nicotinate D-ribonucleotide + Diphosphate + ADP + Orthophosphate <=> Nicotinate + 5-Phospho-alpha-D-ribose 1-diphosphate + ATP + H2O + H+ (R01724, EC 6.3.4.21). Catalysed by nicotinate phosphoribosyltransferase: FE634_12815.
Nicotinate <=> Nicotinamide. Nicotinamide + H2O <=> Nicotinate + Ammonia (R01268, EC 3.5.1.19). Catalysed by nicotinamidase/pyrazinamidase: FE634_12820.
Nicotinate D-ribonucleotide <=> Deamino-NAD+. Deamino-NAD+ + H2O <=> AMP + Nicotinate D-ribonucleotide (R03004, EC 3.6.1.22). Catalysed by NAD+ diphosphatase: nudC (FE634_07705).
Nicotinate D-ribonucleotide <=> Nicotinate D-ribonucleoside. Nicotinate D-ribonucleotide + H2O <=> Nicotinate D-ribonucleoside + Orthophosphate (R03346, EC 3.1.3.5). Catalysed by 5'-nucleotidase: FE634_12860; 5'-nucleotidase: FE634_01380.
Nicotinate D-ribonucleoside <=> Nicotinate. Nicotinate D-ribonucleoside + Orthophosphate <=> Nicotinate + alpha-D-Ribose 1-phosphate + H+ (R02295, EC 2.4.2.1). Catalysed by purine-nucleoside phosphorylase: FE634_06920; purine-nucleoside phosphorylase: deoD.
NAD+ <=> NADP+. ATP + NAD+ <=> ADP + NADP+ (R00104, EC 2.7.1.23). Catalysed by NAD+ kinase: FE634_11675.
NAD+ <=> Nicotinamide. NAD+ + Histone N6-acetyl-L-lysine + H2O <=> Nicotinamide + Histone-L-lysine + O-Acetyl-ADP-ribose + H+ (R10633, EC 2.3.1.286). Catalysed by NAD-dependent protein deacetylase/lipoamidase: FE634_01490.
NAD+ <=> Nicotinamide. NAD+ + Protein N6-acetyl-L-lysine + H2O <=> Nicotinamide + Protein lysine + O-Acetyl-ADP-ribose + H+ (R10634, EC 2.3.1.286). Catalysed by NAD-dependent protein deacetylase/lipoamidase: FE634_01490.
NAD+ <=> NADP+. NADPH + NAD+ + H+ <=> NADP+ + NADH + H+ (R13176, EC 7.1.1.1). Catalysed by proton-translocating NAD(P)+ transhydrogenase subunit alpha: FE634_01535, FE634_01540; proton-translocating NAD(P)+ transhydrogenase subunit beta: FE634_01545.
dGDP <=> dGTP. dGTP + Pyruvate <=> dGDP + Phosphoenolpyruvate (R01858, EC 2.7.1.40). Catalysed by pyruvate kinase: pyk.
dGDP <=> dGMP. ATP + dGMP <=> ADP + dGDP (R02090, EC 2.7.4.8). Catalysed by guanylate kinase: FE634_11985.
dCDP <=> dCMP. ATP + dCMP <=> ADP + dCDP (R01665, EC 2.7.4.25). Catalysed by CMP/dCMP kinase: FE634_11600.
Links Enzyme N6-(lipoyl)lysine + 4-Methyl-2-oxopentanoate and [Dihydrolipoyllysine-residue (2-methylpropanoyl)transferase] S-(3-methylbutanoyl)dihydrolipoyllysine. 4-Methyl-2-oxopentanoate + Enzyme N6-(lipoyl)lysine <=> [Dihydrolipoyllysine-residue (2-methylpropanoyl)transferase] S-(3-methylbutanoyl)dihydrolipoyllysine + CO2 (R01702, EC 1.2.4.4). Catalysed by 2-oxoisovalerate dehydrogenase E1 component subunit alpha: pdhA; 2-oxoisovalerate dehydrogenase E1 component subunit beta: FE634_20060.
L-Alanine <=> Pyruvate. L-Alanine + NAD+ + H2O <=> Pyruvate + Ammonia + NADH + H+ (R00396, EC 1.4.1.1). Catalysed by alanine dehydrogenase: ald (FE634_11655).
L-Alanine <=> D-Alanine (R00401, EC 5.1.1.1). Catalysed by alanine racemase: alr (FE634_06295), alr (FE634_07185).
Formate <=> CO2. Formate + NAD+ <=> H+ + CO2 + NADH (R00519, EC 1.17.1.9). Catalysed by formate dehydrogenase subunit gamma: FE634_13205.
L-Citrulline <=> L-Arginine. L-Arginine + H2O <=> L-Citrulline + Ammonia (R00552, EC 3.5.3.6). Catalysed by arginine deiminase: FE634_00440.
4-Guanidinobutanamide <=> 4-Guanidinobutanoate. 4-Guanidinobutanamide + H2O <=> 4-Guanidinobutanoate + Ammonia (R03180, EC 3.5.1.4). Catalysed by amidase: FE634_08145, FE634_15025, FE634_17020.
D-Arginine <=> 5-Guanidino-2-oxopentanoate. D-Arginine + H2O + Oxygen <=> 5-Guanidino-2-oxopentanoate + Ammonia + Hydrogen peroxide (R02923, EC 1.4.3.3). Catalysed by D-amino-acid oxidase: FE634_09210.
Indole <=> L-Tryptophan. L-Serine + Indole <=> L-Tryptophan + H2O (R00674, EC 4.2.1.20). Catalysed by tryptophan synthase alpha chain: FE634_08610; tryptophan synthase beta chain: trpB; tryptophan synthase beta chain: FE634_00270.
Pyridoxal phosphate <=> Pyridoxamine phosphate. Pyridoxamine phosphate + H2O + Oxygen <=> Pyridoxal phosphate + Ammonia + Hydrogen peroxide (R00277, EC 1.4.3.5). Catalysed by pyridoxamine 5'-phosphate oxidase: pdxH.
Pyridoxamine phosphate <=> Pyridoxamine. ATP + Pyridoxamine <=> ADP + Pyridoxamine phosphate (R02493, EC 2.7.1.35). Catalysed by pyridoxine kinase: pdxY.
D-Gluconic acid <=> 6-Phospho-D-gluconate. ATP + D-Gluconic acid <=> ADP + 6-Phospho-D-gluconate (R01737, EC 2.7.1.12). Catalysed by gluconokinase: FE634_03115.
2-Dehydro-3-deoxy-D-gluconate <=> (4S)-4,6-Dihydroxy-2,5-dioxohexanoate. 2-Dehydro-3-deoxy-D-gluconate + NAD+ <=> (4S)-4,6-Dihydroxy-2,5-dioxohexanoate + NADH + H+ (R01542, EC 1.1.1.127). Catalysed by 2-dehydro-3-deoxy-D-gluconate 5-dehydrogenase: kduD (FE634_02850).
Thymine <=> Thymidine. Thymidine + Orthophosphate <=> Thymine + 2-Deoxy-D-ribose 1-phosphate (R01570, EC 2.4.2.4). Catalysed by thymidine phosphorylase: FE634_06810.
Thymidine <=> dTMP. ATP + Thymidine <=> ADP + dTMP (R01567, EC 2.7.1.21). Catalysed by thymidine kinase: FE634_09030.
dTTP <=> dTMP. dTTP + H2O <=> dTMP + Diphosphate (R11323, EC 3.6.1.-). Catalysed by nucleoside triphosphate pyrophosphatase: FE634_07115.
Thymidine <=> dTMP. dTMP + H2O <=> Thymidine + Orthophosphate (R01569, EC 3.1.3.5). Catalysed by 5'-nucleotidase: FE634_12860; 5'-nucleotidase: FE634_01380.
Pimeloyl-CoA <=> 6-Carboxyhex-2-enoyl-CoA. Pimeloyl-CoA + NAD+ <=> 6-Carboxyhex-2-enoyl-CoA + NADH + H+ (R05311, EC 1.3.1.62). Catalysed by pimeloyl-CoA dehydrogenase large subunit: FE634_06165; pimeloyl-CoA dehydrogenase small subunit: FE634_06160.
3-Hydroxypimeloyl-CoA <=> 3-Oxopimeloyl-CoA. 3-Hydroxypimeloyl-CoA + NAD+ <=> 3-Oxopimeloyl-CoA + NADH + H+ (R05305, EC 1.1.1.35). Catalysed by 3-hydroxyacyl-CoA dehydrogenase / enoyl-CoA hydratase / 3-hydroxybutyryl-CoA epimerase: FE634_20455.
Biotin <=> Biotinyl-5'-AMP. ATP + Biotin <=> Diphosphate + Biotinyl-5'-AMP (R01074, EC 6.3.4.15). Catalysed by BirA family transcriptional regulator, biotin operon repressor / biotin---[acetyl-CoA-carboxylase] ligase: FE634_07130.
Biotinyl-5'-AMP <=> Holo-[carboxylase]. Biotinyl-5'-AMP + Apo-[carboxylase] <=> AMP + Holo-[carboxylase] (R05145, EC 6.3.4.15). Catalysed by BirA family transcriptional regulator, biotin operon repressor / biotin---[acetyl-CoA-carboxylase] ligase: FE634_07130.
HCO3- <=> CO2. HCO3- + H+ <=> CO2 + H2O (R10092, EC 4.2.1.1). Catalysed by carbonic anhydrase: FE634_08985.
ADP-glucose <=> alpha-Maltose 1-phosphate. ADP-glucose + D-Glucose 1-phosphate <=> ADP + alpha-Maltose 1-phosphate (R11530, EC 2.4.1.342). Catalysed by alpha-maltose-1-phosphate synthase: glgA (FE634_15790).
alpha-Maltose 1-phosphate <=> Amylose. alpha-Maltose 1-phosphate + Amylose(n) <=> Orthophosphate + Amylose(n+2) (R09994, EC 2.4.99.16). Catalysed by starch synthase (maltosyl-transferring): FE634_09355.
Starch <=> Dextrin. Starch <=> Dextrin + Maltose (R02112, EC 3.2.1.1). Catalysed by maltose alpha-D-glucosyltransferase / alpha-amylase: treS (FE634_09350).
Maltodextrin <=> Maltose. Maltodextrin + H2O <=> Maltose (R11262, EC 3.2.1.1). Catalysed by maltose alpha-D-glucosyltransferase / alpha-amylase: treS.
Maltose <=> D-Glucose. Maltose + H2O <=> 2 D-Glucose (R00028, EC 3.2.1.20). Catalysed by alpha-glucosidase: FE634_16750.
Maltose <=> alpha,alpha-Trehalose (R01557, EC 5.4.99.16). Catalysed by maltose alpha-D-glucosyltransferase / alpha-amylase: treS.
Maltose <=> D-Glucose. Amylose + n D-Glucose <=> n Maltose (R05196, EC 2.4.1.25). Catalysed by 4-alpha-glucanotransferase: malQ.
Maltose <=> alpha-Maltose 1-phosphate. ATP + Maltose <=> ADP + alpha-Maltose 1-phosphate (R09945, EC 2.7.1.175). Catalysed by maltokinase: FE634_09345.
4a-Hydroxytetrahydrobiopterin <=> Dihydrobiopterin. 4a-Hydroxytetrahydrobiopterin <=> Dihydrobiopterin + H2O (R04734, EC 4.2.1.96). Catalysed by 4a-hydroxytetrahydrobiopterin dehydratase: FE634_15215.
Naringenin <=> Naringenin 7-O-beta-D-glucoside. Naringenin 7-O-beta-D-glucoside + H2O <=> Naringenin + beta-D-Glucose (R13081, EC 3.2.1.21). Catalysed by beta-glucosidase: FE634_02540, FE634_20545.
(S)-4-Hydroxymandelonitrile <=> Dhurrin. Dhurrin + H2O <=> (S)-4-Hydroxymandelonitrile + beta-D-Glucose (R10035, EC 3.2.1.21). Catalysed by beta-glucosidase: FE634_02540, FE634_20545.
Sphinganine 1-phosphate <=> Ethanolamine phosphate. Sphinganine 1-phosphate <=> Ethanolamine phosphate + Hexadecanal (R02464, EC 4.1.2.27). Catalysed by sphinganine-1-phosphate aldolase: FE634_17725.
Reduced FMN <=> FMN. Reduced FMN + NADP+ <=> FMN + NADPH + H+ (R05706, EC 1.5.1.38). Catalysed by FMN reductase: FE634_10180, FE634_15580.
L-Ribulose 5-phosphate <=> L-Ribulose. ATP + L-Ribulose <=> ADP + L-Ribulose 5-phosphate (R02439, EC 2.7.1.16). Catalysed by L-ribulokinase: araB.
